Gut microbiome atlas model msp_0584: Fatty acid elongation
Organism: Eggerthella sp. CAG:298 (metagenomic species pangenome msp_0584)
6 reactions.
The model file names no subsystems; reactions are grouped by the subsystem or pathway that their identifiers have in BiGG, VMH, KEGG or MetaCyc, so a group may be only a fragment of its pathway.

1. (S)-3-Hydroxydodecanoyl-CoA hydro-lyase, EC 4.2.1.17, 4.2.1.74
   (S)-3-Hydroxydodecanoyl-CoA <-> H2O + (2E)-Dodecenoyl-CoA  (cytosol)

2. (S)-3-Hydroxyhexadecanoyl-CoA hydro-lyase, EC 4.2.1.17, 4.2.1.74
   (S)-3-Hydroxyhexadecanoyl-CoA <-> H2O + (2E)-Hexadecenoyl-CoA  (cytosol)

3. (S)-3-Hydroxytetradecanoyl-CoA hydro-lyase, EC 4.2.1.17, 4.2.1.74
   (S)-3-Hydroxytetradecanoyl-CoA <-> H2O + (2E)-Tetradecenoyl-CoA  (cytosol)

4. (S)-Hydroxydecanoyl-CoA hydro-lyase, EC 4.2.1.17, 4.2.1.74
   (S)-Hydroxydecanoyl-CoA <-> H2O + (2E)-Decenoyl-CoA  (cytosol)

5. (S)-Hydroxyoctanoyl-CoA hydro-lyase, EC 4.2.1.17, 4.2.1.74
   (S)-Hydroxyoctanoyl-CoA <-> H2O + (2E)-Octenoyl-CoA  (cytosol)

6. (S)-Hydroxyhexanoyl-CoA hydro-lyase, EC 4.2.1.17, 4.2.1.74
   (S)-Hydroxyhexanoyl-CoA <-> H2O + (2E)-Hexenoyl-CoA  (cytosol)